A KEGG organism pathway
Organism: Novosphingobium ginsenosidimutans (Prokaryotes > Bacteria > Alphaproteobacteria > Novosphingobium) (part 7 of 8)
Genes are placed on KEGG's reference pathway by orthology. The organism may not use every step.

## Further reactions
- Dopamine <=> 3,4-Dihydroxyphenylacetaldehyde. Dopamine + H2O + Oxygen <=> 3,4-Dihydroxyphenylacetaldehyde + Ammonia + Hydrogen peroxide (R04300, EC 1.4.3.4). Catalysed by monoamine oxidase: FRF71_10985.
- 3-Methoxytyramine <=> 3-Methoxy-4-hydroxyphenylacetaldehyde. 3-Methoxytyramine + H2O + Oxygen <=> 3-Methoxy-4-hydroxyphenylacetaldehyde + Hydrogen peroxide + Ammonia (R04890, EC 1.4.3.4). Catalysed by monoamine oxidase: FRF71_10985.
- 5-Oxoproline <=> L-Glutamate. ATP + 5-Oxoproline + 2 H2O <=> ADP + Orthophosphate + L-Glutamate (R00251, EC 3.5.2.9). Catalysed by 5-oxoprolinase (ATP-hydrolysing): FRF71_09620.
- Propanoate <=> Propanoyl-CoA. ATP + Propanoate + CoA <=> AMP + Diphosphate + Propanoyl-CoA (R00925, EC 6.2.1.1). Catalysed by acetyl-CoA synthetase: acs.
- myo-Inositol 4-phosphate <=> myo-Inositol. myo-Inositol 4-phosphate + H2O <=> myo-Inositol + Orthophosphate (R01186, EC 3.1.3.25). Catalysed by myo-inositol-1(or 4)-monophosphatase: FRF71_06685, FRF71_11970.
- 1D-myo-Inositol 3-phosphate <=> CDP-1L-myo-inositol. CTP + 1D-myo-Inositol 3-phosphate <=> Diphosphate + CDP-1L-myo-inositol (R09669, EC 2.7.7.74). Catalysed by 1L-myo-inositol 1-phosphate cytidylyltransferase: FRF71_04960.
- Agmatine <=> N-Carbamoylputrescine. Agmatine + H2O <=> N-Carbamoylputrescine + Ammonia (R01416, EC 3.5.3.12). Catalysed by agmatine deiminase: FRF71_08325.
- N-Carbamoylputrescine <=> Putrescine. N-Carbamoylputrescine + H2O <=> Putrescine + CO2 + Ammonia (R01152, EC 3.5.1.53). Catalysed by N-carbamoylputrescine amidase: aguB (FRF71_03615).
- 4-Aminobutyraldehyde <=> 4-Aminobutanoate. 4-Aminobutyraldehyde + NADP+ + H2O <=> 4-Aminobutanoate + NADPH + H+ (R01986, EC 1.2.1.3). Catalysed by aldehyde dehydrogenase (NAD+): FRF71_01515.
- 4-Aminobutyraldehyde <=> 4-Aminobutanoate. 4-Aminobutyraldehyde + NAD+ + H2O <=> 4-Aminobutanoate + NADH + H+ (R02549, EC 1.2.1.3). Catalysed by aldehyde dehydrogenase (NAD+): FRF71_01515.
- Agmatine <=> N1-[(S)-3-amino-3-carboxypropyl]agmatine. N1-[(S)-3-amino-3-carboxypropyl]agmatine + NADP+ + H2O <=> Agmatine + L-Aspartate 4-semialdehyde + NADPH + H+ (R13291, EC 1.5.1.55). Catalysed by carboxyaminopropylagmatine dehydrogenase: FRF71_11285.
- N1-[(S)-3-amino-3-carboxypropyl]agmatine <=> N1-(3-Aminopropyl)agmatine. N1-[(S)-3-amino-3-carboxypropyl]agmatine <=> N1-(3-Aminopropyl)agmatine + CO2 (R13284, EC 4.1.1.127). Catalysed by carboxyaminopropylagmatine decarboxylase: FRF71_11290.
- 5-Hydroxy-L-tryptophan <=> 5-Hydroxy-N-formylkynurenine. 5-Hydroxy-L-tryptophan + Oxygen <=> 5-Hydroxy-N-formylkynurenine (R02702, EC 1.13.11.52). Catalysed by indoleamine 2,3-dioxygenase: FRF71_13670.
- L-Noradrenaline <=> 3,4-Dihydroxymandelaldehyde. L-Noradrenaline + H2O + Oxygen <=> 3,4-Dihydroxymandelaldehyde + Ammonia + Hydrogen peroxide (R02532, EC 1.4.3.4). Catalysed by monoamine oxidase: FRF71_10985.
- 3,4-Dihydroxymandelaldehyde <=> L-Adrenaline. L-Adrenaline + H2O + Oxygen <=> 3,4-Dihydroxymandelaldehyde + Methylamine + Hydrogen peroxide (R02919, EC 1.4.3.4). Catalysed by monoamine oxidase: FRF71_10985.
- L-Metanephrine <=> 3-Methoxy-4-hydroxyphenylglycolaldehyde. L-Metanephrine + H2O + Oxygen <=> 3-Methoxy-4-hydroxyphenylglycolaldehyde + Hydrogen peroxide + Methylamine (R04894, EC 1.4.3.4). Catalysed by monoamine oxidase: FRF71_10985.
- 3,4-Dihydroxymandelaldehyde <=> 3,4-Dihydroxyphenylethyleneglycol. 3,4-Dihydroxyphenylethyleneglycol + NAD+ <=> 3,4-Dihydroxymandelaldehyde + NADH + H+ (R04880, EC 1.1.1.1). Catalysed by S-(hydroxymethyl)glutathione dehydrogenase / alcohol dehydrogenase: FRF71_05665, FRF71_13440.
- L-Normetanephrine <=> 3-Methoxy-4-hydroxyphenylglycolaldehyde. L-Normetanephrine + H2O + Oxygen <=> 3-Methoxy-4-hydroxyphenylglycolaldehyde + Ammonia + Hydrogen peroxide (R04893, EC 1.4.3.4). Catalysed by monoamine oxidase: FRF71_10985.
- N-Methylhydantoin <=> N-Carbamoylsarcosine. ATP + N-Methylhydantoin + 2 H2O <=> ADP + Orthophosphate + N-Carbamoylsarcosine (R03187, EC 3.5.2.14). Catalysed by N-methylhydantoinase A: FRF71_11035; N-methylhydantoinase B: FRF71_11030.
- L-Glutamate 5-semialdehyde <=> L-Glutamate. L-Glutamate 5-semialdehyde + NAD+ + H2O <=> L-Glutamate + NADH + H+ (R00245, EC 1.2.1.88). Catalysed by RHH-type transcriptional regulator, proline utilization regulon repressor / proline dehydrogenase / delta 1-pyrroline-5-carboxylate dehydrogenase: putA.
- 3'-Phosphoadenylyl sulfate <=> Adenylyl sulfate. 3'-Phosphoadenylyl sulfate + H2O <=> Adenylyl sulfate + Orthophosphate (R00508, EC 3.1.3.7). Catalysed by 3'(2'), 5'-bisphosphate nucleotidase: FRF71_10235, FRF71_13075.
- Raffinose <=> Sucrose. Raffinose + H2O <=> D-Galactose + Sucrose (R01103, EC 3.2.1.22). Catalysed by alpha-galactosidase: FRF71_03525.
- Melibiose <=> D-Glucose. Melibiose + H2O <=> D-Galactose + D-Glucose (R01101, EC 3.2.1.22). Catalysed by alpha-galactosidase: FRF71_03525.
- D-Gal alpha 1->6D-Gal alpha 1->6D-Glucose <=> D-Galactose. D-Gal alpha 1->6D-Gal alpha 1->6D-Glucose + H2O <=> D-Galactose + Melibiose (R05549, EC 3.2.1.22). Catalysed by alpha-galactosidase: FRF71_03525.
- Raffinose <=> Stachyose. Stachyose + H2O <=> Raffinose + D-Galactose (R03634, EC 3.2.1.22). Catalysed by alpha-galactosidase: FRF71_03525.
- sn-Glycerol 3-phosphate <=> Glycerone phosphate. sn-Glycerol 3-phosphate + NAD+ <=> Glycerone phosphate + NADH + H+ (R00842, EC 1.1.1.94). Catalysed by glycerol-3-phosphate dehydrogenase (NAD(P)+): FRF71_02710, FRF71_12595.
- sn-Glycerol 3-phosphate <=> Glycerone phosphate. sn-Glycerol 3-phosphate + NADP+ <=> Glycerone phosphate + NADPH + H+ (R00844, EC 1.1.1.94). Catalysed by glycerol-3-phosphate dehydrogenase (NAD(P)+): FRF71_02710, FRF71_12595.
- sn-Glycerol 3-phosphate <=> Glycerol. ATP + Glycerol <=> ADP + sn-Glycerol 3-phosphate (R00847, EC 2.7.1.30). Catalysed by glycerol kinase: glpK (FRF71_04020).
- sn-Glycerol 3-phosphate <=> Glycerone phosphate. sn-Glycerol 3-phosphate + FAD <=> Glycerone phosphate + FADH2 (R00848, EC 1.1.5.3). Catalysed by glycerol-3-phosphate dehydrogenase: FRF71_04235; glycerol-3-phosphate dehydrogenase subunit C: FRF71_11990.
- sn-Glycerol 3-phosphate <=> 1-Acyl-sn-glycerol 3-phosphate. Acyl phosphate + sn-Glycerol 3-phosphate <=> 1-Acyl-sn-glycerol 3-phosphate + Orthophosphate (R12241, EC 2.3.1.275). Catalysed by acyl phosphate:glycerol-3-phosphate acyltransferase: plsY (FRF71_11320).
- Phytic acid <=> D-myo-Inositol 1,2,4,5,6-pentakisphosphate. Phytic acid + H2O <=> D-myo-Inositol 1,2,4,5,6-pentakisphosphate + Orthophosphate (R03371, EC 3.1.3.8). Catalysed by 3-phytase: FRF71_03060.
- Lactosylceramide <=> Globotriaosylceramide. H2O + Globotriaosylceramide <=> D-Galactose + Lactosylceramide (R05961, EC 3.2.1.22). Catalysed by alpha-galactosidase: FRF71_03525.
- CDP-diacylglycerol <=> Phosphatidylglycerophosphate. CDP-diacylglycerol + sn-Glycerol 3-phosphate <=> CMP + Phosphatidylglycerophosphate (R01801, EC 2.7.8.5). Catalysed by CDP-diacylglycerol---glycerol-3-phosphate 3-phosphatidyltransferase: pgsA (FRF71_13000).
- Cardiolipin <=> Phosphatidylglycerol. 2 Phosphatidylglycerol <=> Cardiolipin + Glycerol (R07390, EC 2.7.8.-). Catalysed by cardiolipin synthase A/B: FRF71_03950.
- D-Glucose 6-phosphate <=> D-Glucose. ATP + D-Glucose <=> ADP + D-Glucose 6-phosphate (R00299, EC 2.7.1.2). Catalysed by glucokinase: glk.
- D-Glucose 6-phosphate <=> D-Fructose 6-phosphate (R00771, EC 5.3.1.9). Catalysed by glucose-6-phosphate isomerase: FRF71_11380.
- D-Glucose 6-phosphate <=> 1D-myo-Inositol 3-phosphate (R07324, EC 5.5.1.4). Catalysed by myo-inositol-1-phosphate synthase: FRF71_04955.
- D-Ornithine <=> 5-Amino-2-oxopentanoic acid. D-Ornithine + 2-Oxo acid <=> 5-Amino-2-oxopentanoic acid + D-Amino acid (R02459, EC 2.6.1.21). Catalysed by D-alanine transaminase: FRF71_12350.
- Glutathione <=> Cys-Gly. Glutathione + H2O <=> Cys-Gly + L-Glutamate (R00494, EC 3.4.19.13). Catalysed by gamma-glutamyltranspeptidase / glutathione hydrolase: ggt (FRF71_01140), FRF71_05950.
- Cys-Gly <=> Glycine + L-Cysteine. Cys-Gly + H2O <=> L-Cysteine + Glycine (R00899, EC 3.4.11.1, 3.4.11.2). Catalysed by leucyl aminopeptidase: FRF71_00745, FRF71_01475, FRF71_01715; aminopeptidase N: pepN (FRF71_06810).
- Glutathione <=> (5-L-Glutamyl)-L-amino acid. Glutathione + L-Amino acid <=> Cys-Gly + (5-L-Glutamyl)-L-amino acid (R01262, EC 2.3.2.2). Catalysed by gamma-glutamyltranspeptidase / glutathione hydrolase: ggt, FRF71_05950.
- Glutathione <=> R-S-Glutathione. RX + Glutathione <=> Halide + R-S-Glutathione (R03522, EC 2.5.1.18). Catalysed by glutathione S-transferase: FRF71_03785, FRF71_04675, FRF71_07020, FRF71_09040, FRF71_11425, FRF71_11470, FRF71_14535, FRF71_14895, FRF71_14900, FRF71_14925, FRF71_14935.
- R-S-Glutathione <=> R-S-Cysteinylglycine. R-S-Glutathione + H2O <=> R-S-Cysteinylglycine + L-Glutamate (R03916, EC 2.3.2.2). Catalysed by gamma-glutamyltranspeptidase / glutathione hydrolase: ggt, FRF71_05950.
- R-S-Cysteinylglycine <=> S-Substituted L-cysteine. R-S-Cysteinylglycine + H2O <=> S-Substituted L-cysteine + Glycine (R04951, EC 3.4.11.1, 3.4.11.2). Catalysed by leucyl aminopeptidase: FRF71_00745, FRF71_01475, FRF71_01715; aminopeptidase N: pepN.
- Glutathione disulfide <=> Glutathione. 2 Glutathione + NADP+ <=> Glutathione disulfide + NADPH + H+ (R00115, EC 1.8.1.7). Catalysed by glutathione reductase (NADPH): gorA (FRF71_11385).
- Glutathione disulfide <=> Glutathione. Hydrogen peroxide + 2 Glutathione <=> Glutathione disulfide + 2 H2O (R00274, EC 1.11.1.9). Catalysed by glutathione peroxidase: FRF71_00440.
- Glutathione disulfide <=> Glutathione. 2 Glutathione + ROOH <=> Glutathione disulfide + H2O + ROH (R12578, EC 1.11.1.27). Catalysed by glutaredoxin/glutathione-dependent peroxiredoxin: FRF71_11555.
- Nitroalkane <=> Nitrite. Ethylnitronate + Oxygen + Reduced FMN <=> Acetaldehyde + Nitrite + FMN + H2O (R00025, EC 1.13.12.16). Catalysed by nitronate monooxygenase: FRF71_12145.
- Peptide <=> L-Proline. Peptide + H2O <=> L-Proline + Peptide (R00135, EC 3.4.11.5). Catalysed by proline iminopeptidase: pip (FRF71_11840).
- 4-Hydroxy-2-oxoglutarate <=> Glyoxylate. 4-Hydroxy-2-oxoglutarate <=> Pyruvate + Glyoxylate (R00470, EC 4.1.3.42). Catalysed by 2-dehydro-3-deoxyphosphogluconate aldolase / (4S)-4-hydroxy-2-oxoglutarate aldolase: eda.
- L-Asparagine <=> L-Aspartate. L-Asparagine + H2O <=> L-Aspartate + Ammonia (R00485, EC 3.5.1.1). Catalysed by L-asparaginase: FRF71_07530.
- L-Asparagine <=> L-Aspartate. ATP + L-Aspartate + L-Glutamine + H2O <=> AMP + Diphosphate + L-Asparagine + L-Glutamate (R00578, EC 6.3.5.4). Catalysed by asparagine synthase (glutamine-hydrolysing): FRF71_04975, FRF71_12690.
- ITP <=> IMP. ITP + H2O <=> IMP + Diphosphate (R00720, EC 3.6.1.66). Catalysed by XTP/dITP diphosphohydrolase: rdgB; nucleoside triphosphate diphosphatase: mazG.
- ITP <=> IDP. ATP + IDP <=> ADP + ITP (R00722, EC 2.7.4.6). Catalysed by nucleoside-diphosphate kinase: FRF71_00725.
- Ethanol <=> Acetaldehyde. Ethanol + NADP+ <=> Acetaldehyde + NADPH + H+ (R00746, EC 1.1.1.2). Catalysed by alcohol dehydrogenase (NADP+): FRF71_03975.
- Ethanol <=> Acetaldehyde. Ethanol + NAD+ <=> Acetaldehyde + NADH + H+ (R00754, EC 1.1.1.1). Catalysed by S-(hydroxymethyl)glutathione dehydrogenase / alcohol dehydrogenase: FRF71_05665, FRF71_13440.
- Dolichyl phosphate D-mannose <=> GDP-mannose + Dolichyl phosphate. GDP-mannose + Dolichyl phosphate <=> GDP + Dolichyl phosphate D-mannose (R01009, EC 2.4.1.83). Catalysed by dolichol-phosphate mannosyltransferase: FRF71_01015.
- ADP-ribose <=> D-Ribose 5-phosphate. ADP-ribose + H2O <=> AMP + D-Ribose 5-phosphate (R01054, EC 3.6.1.13, 3.6.1.-). Catalysed by ADP-ribose diphosphatase: FRF71_00820.
- Acyl-[acyl-carrier protein] <=> trans-2,3-Dehydroacyl-[acyl-carrier protein]. Acyl-[acyl-carrier protein] + NADP+ <=> trans-2,3-Dehydroacyl-[acyl-carrier protein] + NADPH + H+ (R01404, EC 1.3.1.10). Catalysed by enoyl-[acyl-carrier protein] reductase I: fabI.
- Cob(I)alamin <=> Cobamide coenzyme. ATP + Cob(I)alamin <=> Triphosphate + Cobamide coenzyme (R01492, EC 2.5.1.17). Catalysed by cob(I)alamin adenosyltransferase: FRF71_08065.
- Deoxycytidine <=> dCMP. dCMP + H2O <=> Deoxycytidine + Orthophosphate (R01664, EC 3.1.3.5). Catalysed by 5'-nucleotidase: FRF71_07430; 5'/3'-nucleotidase: surE.
- Pyridoxal <=> Pyridoxamine. Pyridoxamine + H2O + Oxygen <=> Pyridoxal + Ammonia + Hydrogen peroxide (R01710, EC 1.4.3.5). Catalysed by pyridoxamine 5'-phosphate oxidase: pdxH, FRF71_12205.
- Pyridoxal <=> Pyridoxine. Pyridoxine + Oxygen <=> Pyridoxal + Hydrogen peroxide (R01711, EC 1.4.3.5). Catalysed by pyridoxamine 5'-phosphate oxidase: pdxH, FRF71_12205.
- (R)-S-Lactoylglutathione <=> (R)-Lactate. (R)-S-Lactoylglutathione + H2O <=> Glutathione + (R)-Lactate (R01736, EC 3.1.2.6). Catalysed by hydroxyacylglutathione hydrolase: gloB (FRF71_10315), FRF71_14460.
- O-Acetyl-L-homoserine <=> L-Homoserine. Acetyl-CoA + L-Homoserine <=> CoA + O-Acetyl-L-homoserine (R01776, EC 2.3.1.31). Catalysed by homoserine O-acetyltransferase/O-succinyltransferase: FRF71_01855, FRF71_11845.
- Imidazole-4-acetaldehyde <=> Imidazole-4-acetate. Imidazole-4-acetaldehyde + NAD+ + H2O <=> Imidazole-4-acetate + NADH + H+ (R04065, EC 1.2.1.3). Catalysed by aldehyde dehydrogenase (NAD+): FRF71_01515.
- N-Methylhistamine <=> Methylimidazole acetaldehyde. N-Methylhistamine + H2O + Oxygen <=> Methylimidazole acetaldehyde + Ammonia + Hydrogen peroxide (R04674, EC 1.4.3.4). Catalysed by monoamine oxidase: FRF71_10985.
- Nicotinamide-beta-riboside <=> Nicotinamide D-ribonucleotide. Nicotinamide D-ribonucleotide + H2O <=> Nicotinamide-beta-riboside + Orthophosphate (R02323, EC 3.1.3.5). Catalysed by 5'-nucleotidase: FRF71_07430; 5'/3'-nucleotidase: surE.
- Nicotinamide D-ribonucleotide <=> NAD+. NAD+ + H2O <=> AMP + Nicotinamide D-ribonucleotide (R00103, EC 3.6.1.22, 3.6.1.9). Catalysed by NAD+ diphosphatase: nudC; nucleoside triphosphate diphosphatase: mazG.
- Nicotinamide D-ribonucleotide <=> NAD+. ATP + Nicotinamide D-ribonucleotide <=> Diphosphate + NAD+ (R00137, EC 2.7.7.18). Catalysed by nicotinate-nucleotide adenylyltransferase: FRF71_06365.
- Nicotinamide D-ribonucleotide <=> Nicotinate D-ribonucleotide. Nicotinamide D-ribonucleotide + H2O <=> Nicotinate D-ribonucleotide + Ammonia (R02322, EC 3.5.1.42). Catalysed by nicotinamide-nucleotide amidase: FRF71_09665, FRF71_13475.
- Deoxycytidine <=> Deoxyuridine. Deoxycytidine + H2O <=> Deoxyuridine + Ammonia (R02485, EC 3.5.4.5). Catalysed by cytidine deaminase: FRF71_03680.
- Deoxyuridine <=> dUMP. ATP + Deoxyuridine <=> ADP + dUMP (R02099, EC 2.7.1.21). Catalysed by thymidine kinase: FRF71_09945.
- Deoxyuridine <=> dUMP. dUMP + H2O <=> Deoxyuridine + Orthophosphate (R02102, EC 3.1.3.5). Catalysed by 5'-nucleotidase: FRF71_07430; 5'/3'-nucleotidase: surE.
- (R)-S-Lactoylglutathione <=> Methylglyoxal. (R)-S-Lactoylglutathione <=> Glutathione + Methylglyoxal (R02530, EC 4.4.1.5). Catalysed by lactoylglutathione lyase: FRF71_08960.
- beta-D-Fructose 6-phosphate <=> alpha-D-Glucose 6-phosphate. alpha-D-Glucose 6-phosphate <=> beta-D-Fructose 6-phosphate (R02740, EC 5.3.1.9). Catalysed by glucose-6-phosphate isomerase: FRF71_11380.
- 3-Oxoacyl-[acyl-carrier protein] <=> (3R)-3-Hydroxyacyl-[acyl-carrier protein]. (3R)-3-Hydroxyacyl-[acyl-carrier protein] + NADP+ <=> 3-Oxoacyl-[acyl-carrier protein] + NADPH + H+ (R02767, EC 1.1.1.100). Catalysed by 3-oxoacyl-[acyl-carrier protein] reductase: FRF71_05225, FRF71_09700, fabG, FRF71_10625, FRF71_11465.
- (3R)-3-Hydroxyacyl-[acyl-carrier protein] <=> trans-2,3-Dehydroacyl-[acyl-carrier protein]. (3R)-3-Hydroxyacyl-[acyl-carrier protein] <=> trans-2,3-Dehydroacyl-[acyl-carrier protein] + H2O (R10208, EC 4.2.1.59). Catalysed by 3-hydroxyacyl-[acyl-carrier-protein] dehydratase: fabZ.
- UDP-N-acetylmuramoyl-L-alanine <=> UDP-N-acetylmuramoyl-L-alanyl-D-glutamate. ATP + UDP-N-acetylmuramoyl-L-alanine + D-Glutamate <=> ADP + Orthophosphate + UDP-N-acetylmuramoyl-L-alanyl-D-glutamate (R02783, EC 6.3.2.9). Catalysed by UDP-N-acetylmuramoylalanine--D-glutamate ligase: murD (FRF71_01365).
- UDP-N-acetylmuramoyl-L-alanyl-gamma-D-glutamyl-L-lysine <=> UDPMurNAc(oyl-L-Ala-D-gamma-Glu-L-Lys-D-Ala-D-Ala). ATP + UDP-N-acetylmuramoyl-L-alanyl-gamma-D-glutamyl-L-lysine + D-Alanyl-D-alanine <=> ADP + Orthophosphate + UDPMurNAc(oyl-L-Ala-D-gamma-Glu-L-Lys-D-Ala-D-Ala) (R04573, EC 6.3.2.10). Catalysed by UDP-N-acetylmuramoyl-tripeptide--D-alanyl-D-alanine ligase: murF.
- UDPMurNAc(oyl-L-Ala-D-gamma-Glu-L-Lys-D-Ala-D-Ala) <=> MurAc(oyl-L-Ala-D-gamma-Glu-L-Lys-D-Ala-D-Ala)-diphospho-undecaprenol. UDPMurNAc(oyl-L-Ala-D-gamma-Glu-L-Lys-D-Ala-D-Ala) + di-trans,poly-cis-Undecaprenyl phosphate <=> UMP + MurAc(oyl-L-Ala-D-gamma-Glu-L-Lys-D-Ala-D-Ala)-diphospho-undecaprenol (R05629, EC 2.7.8.13). Catalysed by phospho-N-acetylmuramoyl-pentapeptide-transferase: FRF71_01370.
- MurAc(oyl-L-Ala-D-gamma-Glu-L-Lys-D-Ala-D-Ala)-diphospho-undecaprenol <=> Undecaprenyl-diphospho-N-acetylmuramoyl-(N-acetylglucosamine)-L-alanyl-gamma-D-glutamyl-L-lysyl-D-alanyl-D-alanine. MurAc(oyl-L-Ala-D-gamma-Glu-L-Lys-D-Ala-D-Ala)-diphospho-undecaprenol + UDP-N-acetyl-alpha-D-glucosamine <=> Undecaprenyl-diphospho-N-acetylmuramoyl-(N-acetylglucosamine)-L-alanyl-gamma-D-glutamyl-L-lysyl-D-alanyl-D-alanine + UDP (R05662, EC 2.4.1.227). Catalysed by UDP-N-acetylglucosamine--N-acetylmuramyl-(pentapeptide) pyrophosphoryl-undecaprenol N-acetylglucosamine transferase: murG.
- XTP <=> Xanthosine 5'-phosphate. XTP + H2O <=> Xanthosine 5'-phosphate + Diphosphate (R02720, EC 3.6.1.66). Catalysed by XTP/dITP diphosphohydrolase: rdgB.
- 5-Hydroxyindoleacetaldehyde <=> Serotonin. Serotonin + H2O + Oxygen <=> 5-Hydroxyindoleacetaldehyde + Ammonia + Hydrogen peroxide (R02908, EC 1.4.3.4). Catalysed by monoamine oxidase: FRF71_10985.
- Pantetheine <=> Pantetheine 4'-phosphate. ATP + Pantetheine <=> ADP + Pantetheine 4'-phosphate (R02971, EC 2.7.1.33). Catalysed by type III pantothenate kinase: FRF71_12930.
- Reduced coenzyme F420 <=> Coenzyme F420. Coenzyme F420 + Hydrogen <=> Reduced coenzyme F420 (R03025, EC 1.12.98.1). Catalysed by coenzyme F420 hydrogenase subunit beta: FRF71_14365.
- UDP-N-acetylmuramoyl-L-alanine <=> UDP-N-acetylmuramate. ATP + UDP-N-acetylmuramate + L-Alanine <=> ADP + Orthophosphate + UDP-N-acetylmuramoyl-L-alanine (R03193, EC 6.3.2.8). Catalysed by UDP-N-acetylmuramate--alanine ligase: FRF71_01350, FRF71_10450.
- 4-Trimethylammoniobutanal <=> 4-Trimethylammoniobutanoate. 4-Trimethylammoniobutanal + NAD+ + H2O <=> 4-Trimethylammoniobutanoate + NADH + H+ (R03283, EC 1.2.1.3). Catalysed by aldehyde dehydrogenase (NAD+): FRF71_01515.
- 3-Carboxy-cis,cis-muconate <=> 3,4-Dihydroxybenzoate. 3,4-Dihydroxybenzoate + Oxygen <=> 3-Carboxy-cis,cis-muconate (R01631, EC 1.13.11.3). Catalysed by protocatechuate 3,4-dioxygenase, beta subunit: FRF71_00730.
- 2-Carboxy-2,5-dihydro-5-oxofuran-2-acetate <=> 2-Oxo-2,3-dihydrofuran-5-acetate. 2-Carboxy-2,5-dihydro-5-oxofuran-2-acetate <=> 2-Oxo-2,3-dihydrofuran-5-acetate + CO2 (R03470, EC 4.1.1.44). Catalysed by 4-carboxymuconolactone decarboxylase: FRF71_07245, FRF71_13090.
- 3'-AMP <=> Adenosine. 3'-AMP + H2O <=> Adenosine + Orthophosphate (R01562, EC 3.1.3.6). Catalysed by 5'/3'-nucleotidase: surE.
- 3'-UMP <=> Uridine. 3'-UMP + H2O <=> Uridine + Orthophosphate (R01877, EC 3.1.3.6). Catalysed by 5'/3'-nucleotidase: surE.
- Carbamate <=> Carbamoyl phosphate. ATP + Carbamate <=> ADP + Carbamoyl phosphate (R01395, EC 6.3.5.5). Catalysed by carbamoyl-phosphate synthase large subunit: carB; carbamoyl-phosphate synthase small subunit: carA.
- D-Allose 6-phosphate <=> D-Allulose 6-phosphate (R09030, EC 5.3.1.6). Catalysed by ribose 5-phosphate isomerase B: rpiB.
- L-Selenocysteine <=> L-Alanine + Hydrogen selenide. L-Selenocysteine + Reduced acceptor <=> Hydrogen selenide + L-Alanine + Acceptor (R03599, EC 4.4.1.16). Catalysed by cysteine desulfurase / selenocysteine lyase: FRF71_05910.
- Aminoacetone <=> Methylglyoxal. Aminoacetone + H2O + Oxygen <=> Methylglyoxal + Ammonia + Hydrogen peroxide (R02529, EC 1.4.3.4). Catalysed by monoamine oxidase: FRF71_10985.
- Phylloquinone <=> Phylloquinol. Phylloquinone + NADH + H+ <=> Phylloquinol + NAD+ (R03816, EC 1.6.5.2). Catalysed by NAD(P)H dehydrogenase (quinone): wrbA.
- Glutaminyl-tRNA <=> L-Glutamyl-tRNA(Gln). Glutaminyl-tRNA + L-Glutamate + Orthophosphate + ADP <=> L-Glutamyl-tRNA(Gln) + L-Glutamine + ATP + H2O (R03905, EC 6.3.5.7). Catalysed by aspartyl-tRNA(Asn)/glutamyl-tRNA(Gln) amidotransferase subunit A: gatA (FRF71_01770); aspartyl-tRNA(Asn)/glutamyl-tRNA(Gln) amidotransferase subunit B: gatB (FRF71_01765); aspartyl-tRNA(Asn)/glutamyl-tRNA(Gln) amidotransferase subunit C: gatC (FRF71_01775).
- 3'-CMP <=> Cytidine. 3'-CMP + H2O <=> Cytidine + Orthophosphate (R02370, EC 3.1.3.6). Catalysed by 5'/3'-nucleotidase: surE.
- 3-Hydroxyisovaleryl-CoA <=> 3-Methylcrotonyl-CoA. 3-Hydroxyisovaleryl-CoA <=> 3-Methylcrotonyl-CoA + H2O (R04137, EC 4.2.1.17). Catalysed by enoyl-CoA hydratase: FRF71_02005.
- alpha-D-Galactosyl-(1->4)-beta-D-galactosyl-(1->4)-beta-D-glucosyl-(1<->1)-ceramide <=> Lactosylceramide. alpha-D-Galactosyl-(1->4)-beta-D-galactosyl-(1->4)-beta-D-glucosyl-(1<->1)-ceramide + H2O <=> D-Galactose + Lactosylceramide (R03618, EC 3.2.1.22). Catalysed by alpha-galactosidase: FRF71_03525.
- (2S,3S)-3-Hydroxy-2-methylbutanoyl-CoA <=> 2-Methylbut-2-enoyl-CoA. (2S,3S)-3-Hydroxy-2-methylbutanoyl-CoA <=> 2-Methylbut-2-enoyl-CoA + H2O (R04204, EC 4.2.1.17). Catalysed by enoyl-CoA hydratase: FRF71_02005.
- 2-Methylbut-2-enoyl-CoA <=> (S)-2-Methylbutanoyl-CoA. (S)-2-Methylbutanoyl-CoA + Acceptor <=> 2-Methylbut-2-enoyl-CoA + Reduced acceptor (R03172, EC 1.3.8.7). Catalysed by acyl-CoA dehydrogenase: FRF71_00060, FRF71_01095, FRF71_01190, FRF71_05660, FRF71_06205, FRF71_07290, FRF71_07695, FRF71_13360, FRF71_14415, FRF71_15340.
- 3-(3-Hydroxyphenyl)propanoic acid <=> 3-(2,3-Dihydroxyphenyl)propanoate. 3-(3-Hydroxyphenyl)propanoic acid + Oxygen + NADH + H+ <=> 3-(2,3-Dihydroxyphenyl)propanoate + H2O + NAD+ (R06786, EC 1.14.13.127). Catalysed by 3-(3-hydroxy-phenyl)propionate hydroxylase: FRF71_07730.
- Phenylpropanoate <=> cis-3-(Carboxy-ethyl)-3,5-cyclo-hexadiene-1,2-diol. Phenylpropanoate + Oxygen + NADH + H+ <=> cis-3-(Carboxy-ethyl)-3,5-cyclo-hexadiene-1,2-diol + NAD+ (R06782, EC 1.14.12.19). Catalysed by 3-phenylpropionate/trans-cinnamate dioxygenase ferredoxin reductase component: FRF71_05185.
- 5-Hydroxyindoleacetaldehyde <=> 5-Hydroxyindoleacetate. 5-Hydroxyindoleacetaldehyde + NAD+ + H2O <=> 5-Hydroxyindoleacetate + H+ + NADH (R04903, EC 1.2.1.3). Catalysed by aldehyde dehydrogenase (NAD+): FRF71_01515.
- 5-Hydroxykynurenamine <=> 4,6-Dihydroxyquinoline. 5-Hydroxykynurenamine + H2O + Oxygen <=> 4,6-Dihydroxyquinoline + Ammonia + Hydrogen peroxide + H2O (R04908, EC 1.4.3.4). Catalysed by monoamine oxidase: FRF71_10985.
- L-Selenocystathionine <=> Selenohomocysteine. L-Selenocystathionine + H2O <=> Selenohomocysteine + Ammonia + Pyruvate (R04941, EC 4.4.1.13). Catalysed by cysteine-S-conjugate beta-lyase: metC.
- Selenohomocysteine <=> L-Selenomethionine. Selenohomocysteine + 5-Methyltetrahydropteroyltri-L-glutamate <=> L-Selenomethionine + Tetrahydropteroyltri-L-glutamate (R09365, EC 2.1.1.13). Catalysed by 5-methyltetrahydrofolate--homocysteine methyltransferase: FRF71_04560, metH.
- L-Selenomethionine <=> Methaneselenol. L-Selenomethionine + H2O <=> Methaneselenol + Ammonia + 2-Oxobutanoate (R04770, EC 4.4.1.11). Catalysed by methionine-gamma-lyase: FRF71_05530.
- L-Selenomethionine <=> Selenomethionyl-tRNA(Met). ATP + L-Selenomethionine + tRNA(Met) <=> AMP + Diphosphate + Selenomethionyl-tRNA(Met) (R04773, EC 6.1.1.10). Catalysed by methionyl-tRNA synthetase: FRF71_13540.
- Guanosine 3'-phosphate <=> Guanosine. Guanosine 3'-phosphate + H2O <=> Guanosine + Orthophosphate (R02148, EC 3.1.3.6). Catalysed by 5'/3'-nucleotidase: surE.
- trans-3-Chloroacrylic acid <=> trans-3-Chloroallyl aldehyde. trans-3-Chloroallyl aldehyde + H2O <=> trans-3-Chloroacrylic acid + 2 H+ (R05237, EC 1.2.1.3). Catalysed by aldehyde dehydrogenase (NAD+): FRF71_01515.
- trans-3-Chloroallyl aldehyde <=> trans-3-Chloro-2-propene-1-ol. trans-3-Chloro-2-propene-1-ol + NAD+ <=> trans-3-Chloroallyl aldehyde + NADH + H+ (R05233, EC 1.1.1.1). Catalysed by S-(hydroxymethyl)glutathione dehydrogenase / alcohol dehydrogenase: FRF71_05665, FRF71_13440.
- trans-3-Chloro-2-propene-1-ol <=> trans-1,3-Dichloropropene. trans-1,3-Dichloropropene + H2O <=> trans-3-Chloro-2-propene-1-ol + Hydrochloric acid (R05367, EC 3.8.1.5). Catalysed by haloalkane dehalogenase: FRF71_12745.
- cis-3-Chloroacrylic acid <=> cis-3-Chloroallyl aldehyde. cis-3-Chloroallyl aldehyde + H2O <=> cis-3-Chloroacrylic acid + 2 H+ (R05238, EC 1.2.1.3). Catalysed by aldehyde dehydrogenase (NAD+): FRF71_01515.
- cis-3-Chloroallyl aldehyde <=> cis-3-Chloro-2-propene-1-ol. cis-3-Chloro-2-propene-1-ol + NAD+ <=> cis-3-Chloroallyl aldehyde + NADH + H+ (R05234, EC 1.1.1.1). Catalysed by S-(hydroxymethyl)glutathione dehydrogenase / alcohol dehydrogenase: FRF71_05665, FRF71_13440.
- cis-3-Chloro-2-propene-1-ol <=> cis-1,3-Dichloropropene. cis-1,3-Dichloropropene + H2O <=> cis-3-Chloro-2-propene-1-ol + Hydrochloric acid (R05368, EC 3.8.1.5). Catalysed by haloalkane dehalogenase: FRF71_12745.
- Chloroacetic acid <=> Chloroacetaldehyde. Chloroacetaldehyde + NAD+ + H2O <=> Chloroacetic acid + NADH + H+ (R05286, EC 1.2.1.3). Catalysed by aldehyde dehydrogenase (NAD+): FRF71_01515.
- 2-Chloroethanol <=> 1,2-Dichloroethane. 1,2-Dichloroethane + H2O <=> 2-Chloroethanol + Hydrochloric acid (R05284, EC 3.8.1.5). Catalysed by haloalkane dehalogenase: FRF71_12745.
- Adipyl-CoA <=> 5-Carboxy-2-pentenoyl-CoA. Adipyl-CoA + FAD <=> 5-Carboxy-2-pentenoyl-CoA + FADH2 (R06943, EC 1.3.99.-). Catalysed by acyl-CoA dehydrogenase: FRF71_05175.
- cis-2-Chloro-4-carboxymethylenebut-2-en-1,4-olide <=> 2-Chloromaleylacetate. cis-2-Chloro-4-carboxymethylenebut-2-en-1,4-olide + H2O <=> 2-Chloromaleylacetate (R05511, EC 3.1.1.45). Catalysed by carboxymethylenebutenolidase: FRF71_06155.
- L-Allothreonine <=> Glycine. L-Allothreonine <=> Glycine + Acetaldehyde (R06171, EC 4.1.2.48). Catalysed by threonine aldolase: FRF71_06795.
- 4-Fluoromuconolactone <=> 2-Maleylacetate. 4-Fluoromuconolactone + H2O <=> 2-Maleylacetate + Hydrofluoric acid (R08121, EC 3.1.1.45). Catalysed by carboxymethylenebutenolidase: FRF71_06155.
- Chlorophyll b <=> Chlorophyllide b. Chlorophyllide b + Phytyl diphosphate <=> Chlorophyll b + Diphosphate (R09067, EC 2.5.1.62). Catalysed by chlorophyll/bacteriochlorophyll a synthase: chlG.
- Linamarin <=> Acetone cyanohydrin. Linamarin + H2O <=> Acetone cyanohydrin + beta-D-Glucose (R10040, EC 3.2.1.21). Catalysed by beta-glucosidase: FRF71_02020.
- (S)-2-Aminobutanoate <=> 2-Oxobutanoate. (S)-2-Aminobutanoate + 2-Oxoglutarate <=> 2-Oxobutanoate + L-Glutamate (R10991, EC 2.6.1.42). Catalysed by branched-chain amino acid aminotransferase: FRF71_00260, FRF71_01050.
- (S)-2-Aminobutanoate <=> gamma-L-Glutamyl-L-2-aminobutyrate. ATP + L-Glutamate + (S)-2-Aminobutanoate <=> ADP + Orthophosphate + gamma-L-Glutamyl-L-2-aminobutyrate (R10993, EC 6.3.2.2). Catalysed by glutamate---cysteine ligase: FRF71_02295.
- gamma-L-Glutamyl-L-2-aminobutyrate <=> Ophthalmate. ATP + gamma-L-Glutamyl-L-2-aminobutyrate + Glycine <=> ADP + Orthophosphate + Ophthalmate (R10994, EC 6.3.2.3). Catalysed by glutathione synthase: gshB.
- Acyl-[acyl-carrier protein] <=> Acyl phosphate. Acyl-[acyl-carrier protein] + Orthophosphate <=> Acyl phosphate + Acyl-carrier protein (R12240, EC 2.3.1.274). Catalysed by phosphate acyltransferase: plsX (FRF71_14445).
- Daidzin <=> Daidzein. Daidzin + H2O <=> Daidzein + beta-D-Glucose (R13051, EC 3.2.1.21). Catalysed by beta-glucosidase: FRF71_02020.
- Acyl-[acyl-carrier protein] + Malonyl-[acyl-carrier protein] <=> 3-Oxoacyl-[acyl-carrier protein] + CO2 + Acyl-carrier protein (R02768, EC 2.3.1.179). Catalysed by 3-oxoacyl-[acyl-carrier-protein] synthase II: fabF.
- 1,3,4,6-Tetrachloro-1,4-cyclohexadiene + H2O <=> 2,4,5-Trichloro-2,5-cyclohexadiene-1-ol + Hydrochloric acid (R05369, EC 3.8.1.5). Catalysed by haloalkane dehalogenase: FRF71_12745.
- 2,4,5-Trichloro-2,5-cyclohexadiene-1-ol + H2O <=> 2,5-Dichloro-2,5-cyclohexadiene-1,4-diol + Hydrochloric acid (R05370, EC 3.8.1.5). Catalysed by haloalkane dehalogenase: FRF71_12745.

## Other genes on the map
- ccoN (FRF71_02795): cytochrome-c oxidase, cbb3-type subunit I [K00404; EC 7.1.1.9]
- ccoO (FRF71_02790): cytochrome-c oxidase, cbb3-type subunit II [K00405]
- ccoP (FRF71_02780): cytochrome-c oxidase, cbb3-type subunit III [K00406]
- FRF71_02785: cbb3-type cytochrome c oxidase subunit 3 [K00407]
- petA (FRF71_06820): ubiquinol-cytochrome c reductase iron-sulfur subunit [K00411; EC 7.1.1.8]
- FRF71_06825: cytochrome b/b6 [K00412]
- FRF71_06830: cytochrome c1 [K00413]
- FRF71_08555: nuclear transport factor 2 family protein [K01822; EC 5.3.3.1]
- FRF71_10290: F0F1 ATP synthase subunit A [K02108]
- FRF71_10300: ATPase [K02109]
- FRF71_10305: hypothetical protein [K02109]
- FRF71_10295: F0F1 ATP synthase subunit C [K02110]
- FRF71_14570: F0F1 ATP synthase subunit alpha [K02111; EC 7.1.2.2, 7.2.2.1]
- atpD (FRF71_14580): F0F1 ATP synthase subunit beta [K02112; EC 7.1.2.2, 7.2.2.1]
- FRF71_14565: F0F1 ATP synthase subunit delta [K02113]
- FRF71_14585: ATP synthase F1 subunit epsilon [K02114]
- FRF71_14575: F0F1 ATP synthase subunit gamma [K02115]
- FRF71_02445: cytochrome c oxidase assembly protein [K02258]
- ctaD (FRF71_02460): cytochrome c oxidase subunit I [K02274; EC 7.1.1.9]
- coxB (FRF71_02465): cytochrome c oxidase subunit II [K02275; EC 7.1.1.9]
- FRF71_02440: cytochrome c oxidase subunit 3 [K02276; EC 7.1.1.9]
- FRF71_01385: penicillin-binding protein 2 [K03587; EC 3.4.16.4]
- mtgA (FRF71_08900): monofunctional biosynthetic peptidoglycan transglycosylase [K03814; EC 2.4.99.28]
- FRF71_08670: PBP1A family penicillin-binding protein [K05366; EC 2.4.99.28, 3.4.16.4]
- FRF71_10575: penicillin-binding protein [K05366; EC 2.4.99.28, 3.4.16.4]
- FRF71_12765: penicillin-binding protein [K05366; EC 2.4.99.28, 3.4.16.4]
- mrdA (FRF71_13940): penicillin-binding protein 2 [K05515; EC 3.4.16.4]
- FRF71_13555: D-alanyl-D-alanine carboxypeptidase [K07258; EC 3.4.16.4]
- dacB (FRF71_00495): D-alanyl-D-alanine carboxypeptidase/D-alanyl-D-alanine-endopeptidase [K07259; EC 3.4.16.4, 3.4.21.-]
- FRF71_04225: cytochrome c family protein [K08738]
- FRF71_05200: c-type cytochrome [K08738]
- FRF71_07330: c-type cytochrome [K08738]
- FRF71_09290: cytochrome c family protein [K08738]
- FRF71_10090: hypothetical protein [K08738]
- FRF71_10980: cytochrome c family protein [K08738]
- FRF71_11180: alpha-glucosidase [K15922; EC 3.2.1.199]

Name of this pathway: Metabolic pathways - Novosphingobium ginsenosidimutans
KEGG pathway ngf01100
